Cardiolipin Biosynthesis CL(18:0/18:2(9Z,12Z)/18:0/20:2(11Z,14Z)) (SMP0650106)

Organism: Rattus norvegicus
Category: Metabolite Pathway / Metabolic

Description:
Cardiolipin (CL) is an important component of the inner mitochondrial membrane where it constitutes about 20% of the total lipid composition. It is essential for the optimal function of numerous enzymes that are involved in mitochondrial energy metabolism (Wikipedia). Cardiolipin biosynthesis occurs mainly in the mitochondria, but there also exists an alternative synthesis route for CDP-diacylglycerol that takes place in the endoplasmic reticulum. This second route may supplement this pathway. All membrane-localized enzymes are coloured dark green in the image. First, dihydroxyacetone phosphate (or glycerone phosphate) from glycolysis is used by the cytosolic enzyme glycerol-3-phosphate dehydrogenase [NAD(+)] to synthesize sn-glycerol 3-phosphate. Second, the mitochondrial outer membrane enzyme glycerol-3-phosphate acyltransferase esterifies an acyl-group to the sn-1 position of sn-glycerol 3-phosphate to form 1-acyl-sn-glycerol 3-phosphate (lysophosphatidic acid or LPA). Third, the enzyme 1-acyl-sn-glycerol-3-phosphate acyltransferase converts LPA into phosphatidic acid (PA or 1,2-diacyl-sn-glycerol 3-phosphate) by esterifying an acyl-group to the sn-2 position of the glycerol backbone. PA is then transferred to the inner mitochondrial membrane to continue cardiolipin synthesis. Fourth, magnesium-dependent phosphatidate cytidylyltransferase catalyzes the conversion of PA into CDP-diacylglycerol. Fifth, CDP-diacylglycerol--glycerol-3-phosphate 3-phosphatidyltransferase synthesizes phosphatidylglycerophosphate (PGP). Sixth, phosphatidylglycerophosphatase and protein-tyrosine phosphatase dephosphorylates PGP to form phosphatidylglycerol (PG). Last, cardiolipin synthase catalyzes the synthesis of cardiolipin by transferring a phosphatidyl group from a second CDP-diacylglycerol to PG. It requires a divalent metal cation cofactor.